Escherichia coli K12 SEED model (migp11/consistency-analysis): genome-scale metabolic model of Escherichia coli K-12
File Opt83333_1.xml in the GitHub repository migp11/consistency-analysis.

The model has 1782 reactions, 1649 metabolites and 1032 genes. Metabolites by compartment: cytosol 1142, extracellular 507.

Subsystems (reactions, genes):
- Reactions with no subsystem: 903, 559
- Exchange and demand reactions: 241, 0
- Purine conversions: 35, 21
- Fatty Acid Biosynthesis FASII: 34, 15
- pyrimidine conversions: 31, 16
- Folate Biosynthesis: 19, 13
- Methionine Biosynthesis: 18, 15
- KDO2-Lipid A biosynthesis: 15, 15
- TCA Cycle: 15, 15
- Branched-Chain Amino Acid Biosynthesis: 14, 11
- Heme and Siroheme Biosynthesis: 13, 10
- De Novo Purine Biosynthesis: 12, 12
- NAD and NADP cofactor biosynthesis global: 12, 12
- Pyridoxin (Vitamin B6) Biosynthesis: 10, 8
- Mevalonate Branch of Isoprenoid Biosynthesis: 10, 8
- Formaldehyde assimilation: Ribulose monophosphate pathway: 10, 9
- Coenzyme A Biosynthesis: 10, 8
- Histidine Biosynthesis: 9, 7
- Glutamine, Glutamate, Aspartate and Asparagine Biosynthesis: 9, 12
- Tryptophan synthesis: 9, 6
- Ubiquinone Biosynthesis: 8, 8
- Arginine Biosynthesis: 8, 9
- Riboflavin, FMN and FAD metabolism: 8, 6
- Glycerol and Glycerol-3-phosphate Uptake and Utilization: 8, 8
- n-Phenylalkanoic acid degradation: 8, 6
- Arginine and Ornithine Degradation: 7, 7
- Common Pathway For Synthesis of Aromatic Compounds (DAHP synthase to chorismate): 7, 12
- D-Galacturonate Utilization: 7, 6
- Lysine Biosynthesis DAP Pathway: 7, 7
- Thiamin biosynthesis: 7, 6
- Menaquinone and Phylloquinone Biosynthesis: 7, 7
- Sialic Acid Metabolism: 6, 5
- Methylcitrate cycle: 6, 6
- Pterin biosynthesis: 6, 2
- Inorganic Sulfur Assimilation: 6, 8
- Central meta-cleavage pathway of aromatic compound degradation: 6, 3
- Polyamine Metabolism: 6, 8
- LOS core oligosaccharide biosynthesis: 6, 6
- Deoxyribose and Deoxynucleoside Catabolism: 6, 4
- Pyruvate metabolism I: anaplerotic reactions, PEP: 6, 7
- L-ascorbate utilization (and related gene clusters): 6, 7
- Pentose phosphate pathway: 5, 8
- D-gluconate and ketogluconates metabolism: 5, 5
- Isoleucine degradation: 5, 8
- Glycolysis and Gluconeogenesis: 5, 9
- Maltose and Maltodextrin Utilization: 5, 5
- Proline Synthesis: 5, 4
- Cobalamin synthesis: 5, 5
- Isoprenoid Biosynthesis: 5, 4
- Phenylalanine and Tyrosine Branches from Chorismate: 5, 3
- MLST: 5, 5
- Fermentations: Mixed acid: 4, 9
- Threonine degradation: 4, 4
- D-galactarate, D-glucarate and D-glycerate catabolism: 4, 5
- dTDP-rhamnose synthesis: 4, 6
- Lactose and Galactose Uptake and Utilization: 4, 4
- Coenzyme B12 biosynthesis: 4, 2
- Phenylpropionate Degradation: 4, 3
- Methylglyoxal Metabolism: 4, 5
- Sucrose Metabolism: 4, 4
- Biotin biosynthesis: 4, 4
- Threonine and Homoserine Biosynthesis: 4, 4
- L-fucose utilization: 4, 4
- Acetyl-CoA fermentation to Butyrate: 3, 5
- Butanol Biosynthesis: 3, 7
- D-galactonate catabolism: 3, 2
- Pyruvate metabolism II: acetyl-CoA, acetogenesis from pyruvate: 3, 3
- D-Tagatose and Galactitol Utilization: 3, 3
- Serine Biosynthesis: 3, 3
- Mannose Metabolism: 3, 3
- Beta-Glucoside Metabolism: 3, 4
- Alanine biosynthesis: 3, 4
- Glycine cleavage system: 3, 4
- L-rhamnose utilization: 3, 3
- Trehalose Biosynthesis: 3, 3
- Proline, 4-hydroxyproline uptake and utilization: 3, 1
- CMP-N-acetylneuraminate Biosynthesis: 2, 2
- Colanic acid biosynthesis: 2, 2
- Inositol catabolism: 2, 1
- Glycolate, glyoxylate interconversions: 2, 2
- Siderophore enterobactin biosynthesis and ferric enterbactin transport: 2, 3
- Valine degradation: 2, 2
- L-Arabinose utilization: 2, 2
- Biphenyl Degradation: 2, 2
- Protection from Reactive Oxygen Species: 2, 4
- Threonine anaerobic catabolism gene cluster: 2, 6
- Hexitol degradation: 2, 2
- Glyoxylate bypass: 2, 3
- Respiratory dehydrogenases 1: 2, 2
- Choline and Betaine Uptake and Betaine Biosynthesis: 2, 1
- Pyruvate Alanine Serine Interconversions: 2, 2
- D-ribose utilization: 2, 3
- One-carbon metabolism by tetrahydropterines: 2, 2
- Glycerolipid and Glycerophospholipid Metabolism in Bacteria: 2, 8
- Glutathione synthesis: 2, 2
- Trehalose Uptake and Utilization: 2, 2
- Ribitol, Xylitol, Arabitol, Mannitol and Sorbitol utilization: 1, 1
- Dihydroxyacetone kinases: 1, 3
- Methicillin resistance in Staphylococci: 1, 1
- Xylose utilization: 1, 1
- Mannitol Utilization: 1, 1
- Lysine degradation: 1, 2
- Fructose utilization: 1, 1
- Protein Acetylation and Deacetylation in Bacteria: 1, 1
- Di-Inositol-Phosphate biosynthesis: 1, 1
- Leucine Degradation and HMG-CoA Metabolism: 1, 1
- D-Sorbitol(D-Glucitol) and L-Sorbose Utilization: 1, 1
- Sucrose utilization: 1, 1
- Aromatic amino acid degradation: 1, 1
- Chitin and N-acetylglucosamine utilization: 1, 2
- Calvin-Benson cycle: 1, 1
- Pyruvate:ferredoxin oxidoreductase: 1, 1
- Lipid A-Ara4N pathway ( Polymyxin resistance ): 1, 1
- Glu-tRNA(Gln) transamidation: 1, 1
- Chorismate Synthesis: 1, 2
- tRNA modification Archaea Henri: 1, 1
- Propionyl-CoA to Succinyl-CoA Module: 1, 1
- Teichoic and lipoteichoic acids biosynthesis: 1, 1
- Fermentations: Lactate: 1, 1
- N-linked Glycosylation in Bacteria: 1, 1
- Entner-Doudoroff Pathway: 1, 1
- Fructooligosaccharides(FOS) and Raffinose Utilization: 1, 1
- Phenylalanine synthesis: 1, 1
- Serine-glyoxylate cycle: 1, 1
- Propanediol utilization: 1, 1
- Formate dehydrogenase: 1, 8
- Ethanolamine utilization: 1, 2
- tRNA processing: 1, 6
- Succinate dehydrogenase: 1, 8
- Glyoxylate Synthesis: 1, 1

Biomass reaction Biomass: 40 H2O + 40 ATP + 3.28386e-06 NAD + 2.93376e-06 NADP + 2.84544e-06 CoA + 1.23518e-05 PPi + 2.77639e-06 FAD + 8.83704e-06 Pyridoxal phosphate + 5.4484e-06 S-Adenosyl-L-methionine + 6.28299e-06 AMP + 3.54057e-06 Heme + 3.95257e-05 Mn2+ + 4.92951e-06 GDP + 3.34448e-05 Zn2+ + 4.1806e-06 GTP + 7.10429e-06 GSH + 6.75128e-06 CMP + 2.26449e-05 Sulfate + 4.52899e-06 CTP + 5.13927e-06 TPP + 3.45066e-05 Cu2+ + 5.43478e-05 Ca2+ + 4.90725e-06 Tetrahydrofolate + 5.42123e-06 CDP + 6.21118e-05 Cl- + 2.41546e-05 Putrescine + 6.00528e-06 GMP + 3.6846e-05 Co2+ + 1.37677e-06 Calomide + 4.61553e-06 10-Formyltetrahydrofolate + 5.57414e-05 K+ + 5.78168e-06 Riboflavin + 9.05797e-05 Mg + 1.46886e-05 Spermidine + 4.75692e-06 5-Methyltetrahydrofolate + 2.39418e-06 Siroheme + 6.76407e-05 Bactoprenyl diphosphate + 3.88199e-05 Fe2+ + 3.88199e-05 fe3 + 0.025 DNA + 0.05 mRNA + 0.5 Protein + 6.08939e-06 ACP + 3.09674e-06 2-Demethylmenaquinone 8 + 1.49844e-05 core oligosaccharide lipid A + 3.03619e-06 Menaquinone 8 + 1.11557e-05 phosphatidylethanolamine dioctadecanoyl + 1.0725e-05 Phosphatidylglycerol dioctadecanoyl + 2.99437e-06 Ubiquinone-8 + 3.15338e-05 Peptidoglycan polymer (n subunits) + 1.15902e-05 Diisoheptadecanoylphosphatidylethanolamine + 1.15902e-05 Dianteisoheptadecanoylphosphatidylethanolamine + 1.11259e-05 Diisoheptadecanoylphosphatidylglycerol + 1.11259e-05 Dianteisoheptadecanoylphosphatidylglycerol + 5.69995e-06 Stearoylcardiolipin (B. subtilis) + 5.92698e-06 Isoheptadecanoylcardiolipin (B. subtilis) + 5.92698e-06 Anteisoheptadecanoylcardiolipin (B. subtilis) => 40 ADP + 40 Phosphate + 40 H+ + 1.37677e-06 Dimethylbenzimidazole + 1.37677e-06 Cobinamide + Biomass + 6.08939e-06 apo-ACP + 3.15338e-05 Peptidoglycan polymer (n-1 subunits)